SRR9206068.asm1 (Gibbons-Lab/2021_microbiome_course_data): Transport of unknown mechanism
Organism: an organism or community that the file does not name
3 reactions.
The model file names no subsystems; reactions are grouped by the subsystem or pathway that their identifiers have in BiGG, VMH, KEGG or MetaCyc, so a group may be only a fragment of its pathway.

- Biotin [cytosol] <=> Biotin [extracellular space]. Release of biotin across the basolatral membrane, no gene assigned.
- Hydroxylamine [extracellular space] => Hydroxylamine [cytosol]. HAMt, no gene assigned.
- Isobutanol [cytosol] => Isobutanol [extracellular space]. IBTOLt, no gene assigned.